AGORA2 Escherichia coli DEC10A: Tyrosine metabolism
Organism: Escherichia coli DEC10A
18 reactions and 33 genes.

- 3,4-Dihydroxymandelaldehyde + H+ + NADH <-> 3,4-Dihydroxyphenylethyleneglycol + NAD+ in the cytosol. 3, 4-Dihydroxyphenylethyleneglycol:NAD+ Oxidoreductase (EC 1.1.1.1), encoded by WP_000737339.1 or BD17_RS02250 or BD17_RS27170 or WP_001345756.1 or BD17_RS10345 or BD17_RS25030 or BD17_RS09090.
- 3-Hydroxyphenylacetate + H+ + NADH + O2 -> (3,4-dihydroxyphenyl)acetate + H2O + NAD+ in the cytosol. 3-Hydroxyphenylacetate,NADH:oxygen oxidoreductase (3-hydroxylating) (EC 1.14.13.3), encoded by BD17_RS00340.
- (3,4-dihydroxyphenyl)acetate + O2 -> 5-Carboxymethyl-2-hydroxymuconate semialdehyde + H+ in the cytosol. 3,4-dihydroxyphenylacetate 2,3-dioxygenase (EC 1.13.11.15), encoded by (WP_000516990.1 or BD17_RS00370) or (BD17_RS00370 or WP_000516990.1).
- 5-Carboxymethyl-2-hydroxymuconate semialdehyde + H2O + NAD+ -> 5-Carboxymethyl-2-hydroxymuconate + 2 H+ + NADH in the cytosol. 4 carboxy 2 hydroxymuconate 6 semialdehyde dehydrogenase (EC 1.1.1.312), encoded by BD17_RS00375 or WP_000757512.1.
- 5-Carboxymethyl-2-hydroxymuconate <-> 5-Carboxy-2-oxohept-3-enedioate in the cytosol. 5 carboxymethyl 2 hydroxymuconate delta isomerase (EC 5.3.3.10), encoded by BD17_RS00365.
- L-dopachromate <-> 5,6-dihydroxyindole-2-carboxylate in the cytosol. Dopachrome Tautomerase (EC 5.3.3.12), encoded by WP_000723652.1.
- L-Arogenate + NAD+ <-> CO2 + NADH + L-tyrosine in the cytosol. Arogenate dehydrogenase (NAD+) (EC 1.3.1.43), encoded by 868180.3.3487_10_23.peg.
- S-Adenosyl-L-methionine + NADPH + L-tyrosine <-> 5-Deoxyadenosine + H+ + Iminoglycine + L-methionine + NADP+ + p-Cresol in the cytosol. 2-iminoacetate synthase, encoded by 868180.3.5582.peg or 868180.3.5583.peg.
- 2-Oxoglutarate + L-tyrosine <-> 3-(4-hydroxyphenyl)pyruvate + L-glutamate in the cytosol. Tyrosine Transaminase (EC 2.6.1.1, 2.6.1.5, 2.6.1.57, 2.6.1.9), encoded by 868180.3.1159_16_21.peg or 868180.3.1159_16_21.peg or 868180.3.2002_21.peg or 868180.3.2003_21.peg or 868180.3.2786_20.peg or 868180.3.50_21.peg or 868180.3.5170_16.peg.
- 2 3-(4-hydroxyphenyl)pyruvate + O2 -> 2 4-hydroxyphenylacetate + 2 CO2 in the cytosol. 4-Hydroxyphenylpyruvate:oxygen oxidoreductase (decarboxylating), encoded by WP_000815362.1.
- 4-hydroxyphenylacetate + H+ + NADH + O2 -> (3,4-dihydroxyphenyl)acetate + H2O + NAD+ in the cytosol. 4-hydroxyphenylacetate,nadh[c]:oxygen oxidoreductase (3-hydroxylating) (EC 1.14.13.3), encoded by BD17_RS00340.
- Maleylpyruvate <-> 3-Fumarylpyruvate in the cytosol. 3-Maleylpyruvate cis-trans-isomerase, encoded by WP_000969393.1 or WP_000861334.1.
- 2-Oxohept-3-ene-1,7-dioate + H2O -> 2,4-Dihydroxyhept-2-enedioate in the cytosol. 2-oxo-hept-3-ene-1,7-dioate hydratase (EC 4.2.1.-), encoded by WP_001316061.1 or BD17_RS00360.
- 2,4-Dihydroxyhept-2-enedioate -> Pyruvate + Succinic semialdehyde in the cytosol. 2,4-dihydroxyhept-2-ene-1,7-dioic acid aldolase (EC 4.1.2.52), encoded by BD17_RS00355 or WP_012602910.1.
- NAD+ + Prephenate -> 3-(4-hydroxyphenyl)pyruvate + CO2 + NADH in the cytosol. prephenate dehydrogenase (EC 1.3.1.12), encoded by 868180.3.3487_10_23.peg.
- NADP+ + Prephenate -> 3-(4-hydroxyphenyl)pyruvate + CO2 + NADPH in the cytosol. PrephenateNADP+ oxidoreductase(decarboxylating) (EC 1.3.1.13), encoded by BD17_RS17320.
- ATP + H+ + Protein tyrosine <-> Protein Tyrosine Phosphate + ADP in the cytosol. ATP:[protein]-L-tyrosine O-phosphotransferase (receptor-type), encoded by WP_001342291.1.
- H2O + O2 + Tyramine -> (4-hydroxyphenyl)acetaldehyde + Hydrogen peroxide + Ammonium in the cytosol. Tyramine:Oxygen Oxidoreductase (Deaminating) (Flavin-Containing) (Cytosol) (EC 1.4.3.21, 1.4.3.4, 1.4.9.2, 1.4.99.4), encoded by BD17_RS09735.

Genes: 868180.3.5582.peg, 868180.3.5583.peg, WP_000737339.1, BD17_RS02250, BD17_RS27170, WP_001345756.1, BD17_RS10345, BD17_RS25030, BD17_RS09090, WP_000815362.1, BD17_RS00340, BD17_RS00375, WP_000757512.1, BD17_RS00365, WP_000723652.1, BD17_RS00355, WP_012602910.1, WP_000516990.1, BD17_RS00370, 868180.3.3487_10_23.peg, WP_000969393.1, WP_000861334.1, WP_001316061.1, BD17_RS00360, BD17_RS17320, WP_001342291.1, BD17_RS09735, 868180.3.1159_16_21.peg, 868180.3.2002_21.peg, 868180.3.2003_21.peg, 868180.3.2786_20.peg, 868180.3.50_21.peg, 868180.3.5170_16.peg